One subsystem of 1378168.0 (lanl/friendlyNets), a genome-scale metabolic model of Firmicutes bacterium ASF500: 56 reactions and 38 genes.
The model file names no subsystems; reactions are grouped by the subsystem or pathway that their identifiers have in BiGG, VMH, KEGG or MetaCyc, so a group may be only a fragment of its pathway.

reaction | equation | compartment | EC | gene rule | PMID
XTP pyrophosphohydrolase | XTP + H2O -> XMP + PPi + 2 H+ | cytosol | 3.6.1.-, 3.6.1.19, 3.6.1.66 | USF26790.1 | -
Xanthosine-5'-phosphate:L-glutamine amido-ligase (AMP-forming) | H2O + ATP + L-Glutamine + XMP -> PPi + AMP + L-Glutamate + 3 H+ + GMP | cytosol | 6.3.5.2 | USF26391.1 or USF28160.1 or USF26391.1 or USF28160.1 | -
Guanosine 5'-monophosphate phosphohydrolase | GMP + H2O -> Guanosine + Phosphate | cytosol | 3.1.3.5 | USF25962.1 or USF26940.1 | -
guanosine:phosphate alpha-D-ribosyltransferase | Phosphate + Guanosine <-> Guanine + Ribose 1-phosphate | cytosol | 2.4.2.1, 2.4.2.15 | USF26939.1 | -
GMP:diphosphate 5-phospho-alpha-D-ribosyltransferase | PRPP + Guanine -> PPi + H+ + GMP | cytosol | 2.4.2.22, 2.4.2.7, 2.4.2.8 | USF27525.1 | -
ATP:GMP phosphotransferase | ATP + H+ + GMP <-> ADP + GDP | cytosol | 2.7.4.8 | USF25574.1 | -
Deoxyguanosine:orthophosphate ribosyltransferase | Phosphate + Deoxyguanosine <-> Guanine + deoxyribose-1-phosphate | cytosol | 2.4.2.1, 2.4.2.4 | USF26939.1 | -
Deoxyadenosine:orthophosphate ribosyltransferase | Deoxyadenosine + Phosphate <-> deoxyribose-1-phosphate + Adenine | cytosol | 2.4.2.1 | USF26939.1 | -
Adenosine:phosphate alpha-D-ribosyltransferase | Phosphate + Adenosine <-> Adenine + Ribose 1-phosphate | cytosol | 2.4.2.1 | USF26939.1 | -
inosine:phosphate alpha-D-ribosyltransferase | Phosphate + Inosine <-> Ribose 1-phosphate + HYXN | cytosol | 2.4.2.1, 2.4.2.15 | USF26939.1 | -
IMP:diphosphate phospho-D-ribosyltransferase | PRPP + HYXN -> PPi + H+ + IMP | cytosol | 2.4.2.8 | USF27525.1 | -
IMP:L-aspartate ligase (GDP-forming) | GTP + L-Aspartate + IMP -> Phosphate + GDP + 2 H+ + Adenylosuccinate | cytosol | 6.3.4.4 | USF27843.1 | -
N6-(1,2-dicarboxyethyl)AMP AMP-lyase (fumarate-forming) | Adenylosuccinate <-> AMP + Fumarate | cytosol | 4.3.2.2 | USF27998.1 or USF27998.1 | -
1-(5'-Phosphoribosyl)-5-amino-4-(N-succinocarboxamide)-imidazole AMP-lyase | SAICAR <-> AICAR + H+ + Fumarate | cytosol | 4.3.2.2 | USF27998.1 | -
10-Formyltetrahydrofolate:5'-phosphoribosyl-5-amino-4-imidazolecarboxamide formyltransferase | 10-Formyltetrahydrofolate + AICAR <-> Tetrahydrofolate + FAICAR | cytosol | 2.1.2.3 | USF25681.1 | -
10-Formyltetrahydrofolate:5'-phosphoribosylglycinamide formyltransferase | 10-Formyltetrahydrofolate + GAR <-> H+ + Tetrahydrofolate + N-Formyl-GAR | cytosol | 2.1.2.2 | USF25678.1 | -
5'-Phosphoribosylformylglycinamide:L-glutamine amido-ligase (ADP-forming) | H2O + ATP + L-Glutamine + N-Formyl-GAR -> ADP + Phosphate + L-Glutamate + H+ + 5'-Phosphoribosylformylglycinamidine | cytosol | 6.3.5.3 | USF25122.1 and USF25122.1 | -
2-(Formamido)-N1-(5-phosphoribosyl)acetamidine cyclo-ligase (ADP-forming) | 5'-Phosphoribosylformylglycinamidine + ATP -> AIR + ADP + Phosphate + H+ | cytosol | 6.3.3.1 | USF25677.1 | -
IMP 1,2-hydrolase (decyclizing) | H2O + IMP <-> FAICAR | cytosol | 2.1.2.3, 3.5.4.10 | USF25679.1 | -
Inosine 5'-monophosphate phosphohydrolase | H2O + IMP -> Phosphate + Inosine | cytosol | 3.1.3.5, 3.1.3.99 | USF25962.1 or USF26940.1 | -
IMP:NAD+ oxidoreductase | H2O + NAD + IMP <-> NADH + H+ + XMP | cytosol | 1.1.1.205 | USF26004.1 or USF25661.1 | -
Xanthosine 5'-phosphate phosphohydrolase | H2O + XMP -> Xanthosine + Phosphate | cytosol | 3.1.3.5 | USF25962.1 or USF26940.1 | -
Xanthosine:orthophosphate ribosyltransferase | Phosphate + Xanthosine <-> XAN + Ribose 1-phosphate | cytosol | 2.4.2.-, 2.4.2.1 | USF26939.1 | -
hypoxanthine:NAD+ oxidoreductase | H2O + NAD + HYXN <-> XAN + NADH + H+ | cytosol | 1.17.1.4 | USF28008.1 or USF25829.1 or USF26044.1 or USF26043.1 or USF28008.1 or USF25829.1 or USF26045.1 | -
xanthine:NAD+ oxidoreductase | H2O + NAD + XAN -> Urate + NADH + H+ | cytosol | 1.1.1.204, 1.17.1.4 | (USF28008.1 or USF25829.1 or USF26045.1) and (USF28008.1 or USF25829.1 or USF26044.1) and USF26043.1 | -
XMP:pyrophosphate phosphoribosyltransferase | PRPP + XAN -> PPi + H+ + XMP | cytosol | 2.4.2.22, 2.4.2.8 | USF27165.1 | -
Deoxyinosine:orthophosphate ribosyltransferase | Deoxyinosine + Phosphate <-> HYXN + deoxyribose-1-phosphate | cytosol | 2.4.2.1, 2.4.2.4 | USF26939.1 | -
ATP:adenylylsulfate 3'-phosphotransferase | APS + ATP -> 3-phosphoadenylylsulfate + ADP + H+ | cytosol | 2.7.1.25 | USF26732.1 | -
guanosine-3',5'-bis(diphosphate) 3'-diphosphohydrolase | Guanosine 3',5'-bis(diphosphate) + H2O -> GDP + PPi | cytosol | 3.1.7.2 | USF27495.1 | -
Inosine 5'-triphosphate pyrophosphohydrolase | ITP + H2O -> PPi + 2 H+ + IMP | cytosol | 3.6.1.-, 3.6.1.19, 3.6.1.8 | USF26790.1 | -
ATP:AMP phosphotransferase | ATP + AMP + H+ <-> 2 ADP | cytosol | 2.7.4.3 | USF27368.1 | -
2'-Deoxyguanosine 5'-triphosphate:oxydized-thioredoxin 2'-oxidoreductase | GTP + trdrd -> H2O + dGTP + trdox | cytosol | 1.17.4.2 | USF27783.1 | -
dGTP:pyruvate 2-O-phosphotransferase | dGTP + Pyruvate <-> dGDP + Phosphoenolpyruvate + H+ | cytosol | 2.7.1.40 | USF26575.1 or USF27778.1 | -
dATP:pyruvate 2-O-phosphotransferase | Pyruvate + dATP <-> Phosphoenolpyruvate + H+ + dADP | cytosol | 2.7.1.40 | USF26575.1 or USF27778.1 | -
ATP:dAMP phosphotransferase | dAMP + ATP + H+ <-> ADP + dADP | cytosol | 2.7.4.11, 2.7.4.3 | USF27368.1 | -
ATP:(d)GMP phosphotransferase | ATP + H+ + dGMP <-> ADP + dGDP | cytosol | 2.7.4.12, 2.7.4.8 | USF25574.1 | -
2'-Deoxyguanosine 5'-triphosphate diphosphohydrolase | H2O + dGTP -> PPi + 2 H+ + dGMP | cytosol | 3.6.1.-, 3.6.1.19 | USF27149.1 | -
2'-Deoxyguanosine 5'-monophosphate phosphohydrolase | dGMP + H2O -> Deoxyguanosine + Phosphate | cytosol | 3.1.3.5 | USF25962.1 or USF26940.1 | -
5-phosphoribosylamine:diphosphate phospho-alpha-D-ribosyltransferase (glutamate-amidating) | H2O + L-Glutamine + PRPP -> 5-Phosphoribosylamine + PPi + L-Glutamate + H+ | cytosol | 2.4.2.14 | USF25676.1 or USF26396.1 | -
5-Phospho-D-ribosylamine:glycine ligase (ADP-forming) | ATP + Glycine + 5-Phosphoribosylamine -> ADP + Phosphate + H+ + GAR | cytosol | 6.3.4.13 | USF25684.1 | -
Adenosine 5'-monophosphate phosphohydrolase | H2O + AMP -> Adenosine + Phosphate | cytosol | 3.1.3.5 | USF25962.1 or USF26940.1 | -
ATP:adenosine 5'-phosphotransferase | ATP + Adenosine -> ADP + AMP + H+ | cytosol | 2.7.1.20, 2.7.1.74 | - | -
5-carboxyamino-1-(5-phospho-D-ribosyl)imidazole carboxymutase | 5-phosphoribosyl-5-carboxyaminoimidazole <-> 5'-Phosphoribosyl-4-carboxy-5-aminoimidazole | cytosol | 5.4.99.18 | USF25675.1 | -
1-(5-Phosphoribosyl)-5-amino-4-carboxyimidazole:L-aspartate ligase (ADP-forming) | 5'-Phosphoribosyl-4-carboxy-5-aminoimidazole + ATP + L-Aspartate -> SAICAR + ADP + Phosphate + H+ | cytosol | 6.3.2.6 | USF25877.1 | -
ADPribose ribophosphohydrolase | ADPribose + H2O -> AMP + 2 H+ + ribose-5-phosphate | cytosol | 3.6.1.-, 3.6.1.13, 3.6.1.21 | USF27764.1 | -
GTP:pyruvate 2-O-phosphotransferase | Pyruvate + GTP -> GDP + Phosphoenolpyruvate + H+ | cytosol | 2.7.1.40 | USF26575.1 or USF27778.1 | -
ATP:GTP 3'-diphosphotransferase | ATP + GTP -> Guanosine 5'-triphosphate,3'-diphosphate + AMP + 2 H+ | cytosol | 2.7.6.5 | USF27495.1 | -
GTP phosphohydrolase (vesicle-releasing) | H2O + GTP -> Phosphate + GDP + H+ | cytosol | 3.6.1.15, 3.6.1.5, 3.6.5.1 | USF25565.1 | -
2'-Deoxyadenosine 5'-monophosphate phosphohydrolase | H2O + dAMP -> Phosphate + Deoxyadenosine | cytosol | 3.1.3.5 | USF25962.1 or USF26940.1 | -
GTP diphosphohydrolase (diphosphate-forming) | H2O + GTP -> PPi + 2 H+ + GMP | cytosol | 3.6.1.19, 3.6.1.8 | USF27149.1 | -
2'-Deoxyguanosine 5'-diphosphate:oxidized-thioredoxin 2'-oxidoreductase | GDP + trdrd -> H2O + dGDP + trdox | cytosol | 1.17.4.1 | USF25825.1 | -
ATP diphosphohydrolase (diphosphate-forming) | H2O + ATP -> PPi + AMP + 2 H+ | cytosol | 3.6.1.8 | USF27149.1 | -
2'-Deoxyinosine-5'-triphosphate pyrophosphohydrolase | dITP + H2O -> dIMP + PPi + 2 H+ | cytosol | 3.6.1.-, 3.6.1.19 | USF26790.1 | -
2'-Deoxyadenosine 5'-triphosphate:oxydized-thioredoxin 2'-oxidoreductase | ATP + trdrd -> H2O + dATP + trdox | cytosol | 1.17.4.2 | USF27783.1 | -
rxn04457 | 5-Hydroxy-2-oxo-4-ureido-2,5-dihydro-1H-imidazole-5-carboxylate -> (R)-Allantoin + CO2 | cytosol | - | - | -
ATP:GDP phosphotransferase | ATP + GDP -> ADP + GTP | cytosol | 2.7.4.6 | - | -

Genes: USF27525.1, USF26939.1, USF27998.1, USF28008.1, USF25829.1, USF26044.1, USF26043.1, USF26045.1, USF26790.1, USF26732.1, USF27495.1, USF27368.1, USF25962.1, USF26940.1, USF26575.1, USF27778.1, USF26391.1, USF28160.1, USF27783.1, USF25676.1, USF26396.1, USF27843.1, USF25574.1, USF25877.1, USF27165.1, USF25679.1, USF25675.1, USF27764.1, USF25684.1, USF25677.1, USF25681.1, USF26004.1, USF25661.1, USF25565.1, USF27149.1, USF25122.1, USF25825.1, USF25678.1

Subsystem: Purine metabolism